Pseudomonas_mandelii (AuReMe/HoloInteract): UMP biosynthesis I
Organism: Pseudomonas mandelii
6 reactions and 9 genes.

1. glutamine-hydrolyzing carbamoyl-phosphate synthase small subunit
   2 ATP + L-glutamine + hydrogencarbonate + H2O → L-glutamate + carbamoyl phosphate + 2 ADP + phosphate + 2 H+  (cytosol)
   Genes: (K3369_RS04830) or (K3369_RS04835)

2. aspartate carbamoyltransferase catalytic subunit
   L-aspartate + carbamoyl phosphate ⇌ H+ + N-carbamoyl-L-aspartate + phosphate  (cytosol)
   Genes: K3369_RS29675

3. dihydroorotase
   (S)-dihydroorotate + H2O ⇌ H+ + N-carbamoyl-L-aspartate  (cytosol)
   Genes: (K3369_RS00690) or (K3369_RS29680) or (K3369_RS25100)

4. quinone-dependent dihydroorotate dehydrogenase
   an electron-transfer quinone + (S)-dihydroorotate → an electron-transfer quinol + orotate  (cytosol)
   Genes: K3369_RS21770

5. orotate phosphoribosyltransferase
   orotidine 5'-phosphate + diphosphate ⇌ 5-phospho-α-D-ribose 1-diphosphate + orotate  (cytosol)
   Genes: K3369_RS00130

6. orotidine-5'-phosphate decarboxylase
   H+ + orotidine 5'-phosphate → CO2 + UMP  (cytosol)
   Genes: K3369_RS23505